Transport, ABC system in an organism or community that the file does not name
Subsystem of gapfilled (petemeng/metagenomics-best-practices), a genome-scale metabolic model of an organism or community that the file does not name. It holds 15 reactions and 1 gene.
The model file names no subsystems; reactions are grouped by the subsystem or pathway that their identifiers have in BiGG, VMH, KEGG or MetaCyc, so a group may be only a fragment of its pathway.

1. L oxoproline transport via ABC system
   5-Oxoproline [periplasm] + ATP [cytosol] + H2O [cytosol] => 5-Oxoproline [cytosol] + ADP [cytosol] + H+ [cytosol] + Phosphate [cytosol]

2. L Alaninylglutamate  LalaLglu  transport via ABC system  periplasm
   L-alanine-L-glutamate [periplasm] + ATP [cytosol] + H2O [cytosol] => L-alanine-L-glutamate [cytosol] + ADP [cytosol] + H+ [cytosol] + Phosphate [cytosol]
   Genes: SGB_008__k141_23671_4

3. L Alaninylhistidine  Ala His  transport via ABC system  periplasm
   L alaninylhistidine [periplasm] + ATP [cytosol] + H2O [cytosol] => ADP [cytosol] + L alaninylhistidine [cytosol] + H+ [cytosol] + Phosphate [cytosol]
   Genes: SGB_008__k141_23671_4

4. L Alaninylleucine  Ala Leu  transport via ABC system  periplasm
   L alaninylleucine [periplasm] + ATP [cytosol] + H2O [cytosol] => ADP [cytosol] + L alaninylleucine [cytosol] + H+ [cytosol] + Phosphate [cytosol]
   Genes: SGB_008__k141_23671_4

5. L Alaninylthreonine  Ala thr  transport via ABC system  periplasm
   L alaninylthreonine [periplasm] + ATP [cytosol] + H2O [cytosol] => ADP [cytosol] + L alaninylthreonine [cytosol] + H+ [cytosol] + Phosphate [cytosol]
   Genes: SGB_008__k141_23671_4

6. L Alaninyltryptophan  Ala Trp  transport via ABC system  periplasm
   L alaninyltryptophan [periplasm] + ATP [cytosol] + H2O [cytosol] => ADP [cytosol] + L alaninyltryptophan [cytosol] + H+ [cytosol] + Phosphate [cytosol]
   Genes: SGB_008__k141_23671_4

7. L Glycinylglutamine  Gly Gln  transport via ABC system  periplasm
   ATP [cytosol] + L glycinylglutamine [periplasm] + H2O [cytosol] => ADP [cytosol] + L glycinylglutamine [cytosol] + H+ [cytosol] + Phosphate [cytosol]
   Genes: SGB_008__k141_23671_4

8. L Glycinylglutamate  Gly Glu  transport via ABC system  periplasm
   ATP [cytosol] + L glycinylglutamate [periplasm] + H2O [cytosol] => ADP [cytosol] + L glycinylglutamate [cytosol] + H+ [cytosol] + Phosphate [cytosol]
   Genes: SGB_008__k141_23671_4

9. L Glycinilglycine  Gly Gly  transport via ABC system  periplasm
   ATP [cytosol] + Glycylglycine [periplasm] + H2O [cytosol] => ADP [cytosol] + Glycylglycine [cytosol] + H+ [cytosol] + Phosphate [cytosol]
   Genes: SGB_008__k141_23671_4

10. L Glycinylmethionine  Gly Met  transport via ABC system  periplasm
   ATP [cytosol] + L Glycinylmethionine [periplasm] + H2O [cytosol] => ADP [cytosol] + L Glycinylmethionine [cytosol] + H+ [cytosol] + Phosphate [cytosol]
   Genes: SGB_008__k141_23671_4

11. L Glycinilphenylalanin  Gly Phe  transport via ABC system  periplasm
   ATP [cytosol] + Glycylphenylalanine [periplasm] + H2O [cytosol] => ADP [cytosol] + Glycylphenylalanine [cytosol] + H+ [cytosol] + Phosphate [cytosol]
   Genes: SGB_008__k141_23671_4

12. L Glycinylserine  Gly Ser  transport via ABC system  periplasm
   ATP [cytosol] + L glycinylserine [periplasm] + H2O [cytosol] => ADP [cytosol] + L glycinylserine [cytosol] + H+ [cytosol] + Phosphate [cytosol]
   Genes: SGB_008__k141_23671_4

13. L Histidinylglycine  His Gly  transport via ABC system  periplasm
   ATP [cytosol] + H2O [cytosol] + L histidinylglycine [periplasm] => ADP [cytosol] + H+ [cytosol] + L histidinylglycine [cytosol] + Phosphate [cytosol]
   Genes: SGB_008__k141_23671_4

14. L Histidinylhistidine  His His  transport via ABC system  periplasm
   ATP [cytosol] + H2O [cytosol] + L histidinylhistidine [periplasm] => ADP [cytosol] + H+ [cytosol] + L histidinylhistidine [cytosol] + Phosphate [cytosol]
   Genes: SGB_008__k141_23671_4

15. L leucylleucine  leuleu  transport via ABC system  periplasm
   ATP [cytosol] + H2O [cytosol] + Leucylleucine [periplasm] => ADP [cytosol] + H+ [cytosol] + Leucylleucine [cytosol] + Phosphate [cytosol]
   Genes: SGB_008__k141_23671_4